ammonia assimilation cycle II in an organism or community that the file does not name
Subsystem of PC (cumbof/muODE), a genome-scale metabolic model of an organism or community that the file does not name. It holds 5 reactions and 7 genes.

1. glutamine synthetase, putative (rxn31278_c0), EC 6.3.1.2
   ATP + NH3 + Undecaprenyl-diphospho-N-acetylmuramoyl-(N-acetylglucosamine)-L-alanyl-D-glutamyl-L-lysyl-D-alanyl-D-alanine → H+ + ADP + Phosphate + Undecaprenyl-diphospho-N-acetylmuramoyl-(N-acetylglucosamine)-L-alanyl-D-glutaminyl-L-lysyl-D-alanyl-D-alanine  (cytosol)
   Genes: CP102288_1_1854 or CP102288_1_2188

2. glutamine synthetase, putative (rxn31279_c0), EC 6.3.1.2
   ATP + NH3 + Undecaprenyl-diphospho-N-acetylmuramoyl--N-acetylglucosamine-L-ala-D-glu-meso-2-6-diaminopimeloyl-D-ala-D-ala → H+ + ADP + Phosphate + Undecaprenyl-diphospho-N-acetylmuramoyl-(N-acetylglucosamine)-L-alanyl-D-glutaminyl-meso-2,6-diaminopimeloyl-D-alanyl-D-alanine  (cytosol)
   Genes: CP102288_1_1854 or CP102288_1_2188

3. L-Glutamate:NADP+ oxidoreductase (deaminating) (rxn00184_c0), EC 1.4.1.3, 1.4.1.4
   H2O + NADP + L-Glutamate ⇌ H+ + NADPH + 2-Oxoglutarate + NH3  (cytosol)
   Genes: ((CP102288_1_1106 or CP102288_1_1414 or CP102288_1_1812) and CP102288_1_1813) or CP102288_1_1287

4. L-Glutamate:ferredoxin oxidoreductase (transaminating) (rxn05760_c0), EC 1.4.7.1
   2 H+ + 2-Oxoglutarate + L-Glutamine + 2 Reducedferredoxin → 2 L-Glutamate + 2 Oxidizedferredoxin  (cytosol)
   Genes: CP102288_1_1813

5. L-Glutamate:ammonia ligase (ADP-forming) (rxn00187_c0), EC 6.3.1.2
   ATP + L-Glutamate + NH3 → H+ + ADP + Phosphate + L-Glutamine  (cytosol)
   Genes: CP102288_1_1854 or CP102288_1_2188

Genes: CP102288_1_1106, CP102288_1_1414, CP102288_1_1812, CP102288_1_1813, CP102288_1_1287, CP102288_1_1854, CP102288_1_2188